One subsystem of Path2Models BMID000000141875, a genome-scale metabolic model of Pseudomonas putida (strain KT2440): 25 reactions and 31 genes.
The model assigns no subsystems; reactions are grouped by the KEGG pathway of their KEGG reaction, so a group may be only a fragment of its pathway. Arrows are two-way because the pipeline did not curate directions.

- CoA + 3-oxohexanoyl-CoA <=> acetyl-CoA(4-) + butanoyl-CoA in the intracellular. butanoyl-CoA:acetyl-CoA C-butanoyltransferase (EC 2.3.1.155, 2.3.1.16, 2.3.1.9), encoded by PP_0582 or PP_2051 or PP_2215 or PP_3754 or PP_4636 or PP_2137 or PP_3280.
- CoA + 3-oxooctanoyl-CoA <=> acetyl-CoA(4-) + hexanoyl-CoA in the intracellular. Hexanoyl-CoA:acetyl-CoA C-acyltransferase (EC 2.3.1.155, 2.3.1.16, 2.3.1.9), encoded by PP_2137 or PP_3280.
- CoA + 3-oxodecanoyl-CoA <=> acetyl-CoA(4-) + octanoyl-CoA(4-) in the intracellular. Octanoyl-CoA:acetyl-CoA C-acyltransferase (EC 2.3.1.155, 2.3.1.16, 2.3.1.9), encoded by PP_2137 or PP_3280.
- CoA + 3-oxolauroyl-CoA <=> acetyl-CoA(4-) + decanoyl-CoA in the intracellular. Decanoyl-CoA:acetyl-CoA C-acyltransferase (EC 2.3.1.155, 2.3.1.16, 2.3.1.9), encoded by PP_2137 or PP_3280.
- CoA + 3-oxotetradecanoyl-CoA <=> acetyl-CoA(4-) + lauroyl-CoA(4-) in the intracellular. Lauroyl-CoA:acetyl-CoA C-acyltransferase (EC 2.3.1.155, 2.3.1.16, 2.3.1.9), encoded by PP_2137 or PP_3280.
- CoA + 3-oxopalmitoyl-CoA(4-) <=> acetyl-CoA(4-) + myristoyl-CoA(4-) in the intracellular. myristoyl-CoA:acetylCoA C-myristoyltransferase (EC 2.3.1.155, 2.3.1.16, 2.3.1.9), encoded by PP_2137 or PP_3280.
- H(+) + NADPH + trans-tetradec-2-enoyl-CoA <=> myristoyl-CoA(4-) + NADP(+) in the intracellular. trans-Tetradec-2-enoyl-CoA reductase (EC 1.3.1.38, 1.3.1.8), encoded by PP_1893 or PP_2437 or PP_2793.
- H(+) + (E)-hexadec-2-enoyl-CoA + NADPH <=> NADP(+) + palmitoyl-CoA in the intracellular. hexadecanoyl-CoA:NADP+ trans-2-oxidoreductase (EC 1.3.1.38, 1.3.1.8), encoded by PP_1893 or PP_2437 or PP_2793.
- H(+) + NADPH + trans-dodec-2-enoyl-CoA(4-) <=> lauroyl-CoA(4-) + NADP(+) in the intracellular. trans-Dodec-2-enoyl-CoA reductase (EC 1.3.1.38, 1.3.1.8), encoded by PP_1893 or PP_2437 or PP_2793.
- H(+) + trans-dec-2-enoyl-CoA + NADPH <=> decanoyl-CoA + NADP(+) in the intracellular. trans-Dec-2-enoyl-CoA reductase (EC 1.3.1.38, 1.3.1.8), encoded by PP_1893 or PP_2437 or PP_2793.
- H(+) + NADPH + trans-oct-2-enoyl-CoA <=> octanoyl-CoA(4-) + NADP(+) in the intracellular. trans-Oct-2-enoyl-CoA reductase (EC 1.3.1.38, 1.3.1.8), encoded by PP_1893 or PP_2437 or PP_2793.
- H(+) + NADPH + trans-hex-2-enoyl-CoA <=> NADP(+) + hexanoyl-CoA in the intracellular. trans-Hex-2-enoyl-CoA reductase (EC 1.3.1.38, 1.3.1.8), encoded by PP_1893 or PP_2437 or PP_2793 or PP_4948.
- H2O + palmitoyl-CoA <=> H(+) + palmitate + CoA in the intracellular. Palmitoyl-CoA hydrolase (EC 3.1.2.2, 3.1.2.22), encoded by PP_5331 or PP_4762 or PP_2318 or PP_4549 or PP_4550.
- H(+) + NADH(2-) + 3-oxohexanoyl-CoA <=> (S)-3-hydroxyhexanoyl-CoA + NAD(+) in the intracellular. (S)-hydroxyhexanoyl-CoA:NAD+ oxidoreductase (EC 1.1.1.211, 1.1.1.35), encoded by PP_2136.
- H2O + trans-hex-2-enoyl-CoA <=> (S)-3-hydroxyhexanoyl-CoA in the intracellular. (S)-Hydroxyhexanoyl-CoA hydro-lyase (EC 4.2.1.-, 4.2.1.17, 4.2.1.74), encoded by PP_1845 or PP_2136 or PP_2217 or PP_3284 or PP_4030.
- H(+) + NADH(2-) + 3-oxooctanoyl-CoA <=> (S)-3-hydroxyoctanoyl-CoA + NAD(+) in the intracellular. (S)-hydroxyoctanoyl-CoA:NAD+ oxidoreductase (EC 1.1.1.211, 1.1.1.35), encoded by PP_2136.
- H2O + trans-oct-2-enoyl-CoA <=> (S)-3-hydroxyoctanoyl-CoA in the intracellular. (S)-Hydroxyoctanoyl-CoA hydro-lyase (EC 4.2.1.17, 4.2.1.74), encoded by PP_1845 or PP_2136 or PP_2217 or PP_3284 or PP_4030.
- H(+) + NADH(2-) + 3-oxodecanoyl-CoA <=> (S)-3-hydroxydecanoyl-CoA + NAD(+) in the intracellular. (S)-hydroxydecanoyl-CoA:NAD+ oxidoreductase (EC 1.1.1.211, 1.1.1.35), encoded by PP_2136.
- H2O + trans-dec-2-enoyl-CoA <=> (S)-3-hydroxydecanoyl-CoA in the intracellular. (S)-Hydroxydecanoyl-CoA hydro-lyase (EC 4.2.1.17, 4.2.1.74), encoded by PP_1845 or PP_2136 or PP_2217 or PP_3284 or PP_4030 or MetaCyc_GIXO_1453_MONOMER or MetaCyc_GIXO_2280_MONOMER or MetaCyc_GIXO_3346_MONOMER or MetaCyc_GIXO_3360_MONOMER or MetaCyc_GIXO_3802_MONOMER or MetaCyc_GIXO_3808_MONOMER or MetaCyc_GIXO_1890_MONOMER or MetaCyc_GIXO_3359_MONOMER or MetaCyc_GIXO_3434_MONOMER or MetaCyc_GIXO_4109_MONOMER.
- H(+) + NADH(2-) + 3-oxolauroyl-CoA <=> (S)-3-hydroxylauroyl-CoA + NAD(+) in the intracellular. (S)-3-hydroxydodecanoyl-CoA:NAD+ oxidoreductase (EC 1.1.1.211, 1.1.1.35), encoded by PP_2136.
- H2O + trans-dodec-2-enoyl-CoA(4-) <=> (S)-3-hydroxylauroyl-CoA in the intracellular. (S)-3-Hydroxydodecanoyl-CoA hydro-lyase (EC 4.2.1.17, 4.2.1.74), encoded by PP_1845 or PP_2136 or PP_2217 or PP_3284 or PP_4030.
- H(+) + NADH(2-) + 3-oxotetradecanoyl-CoA <=> (S)-3-hydroxytetradecanoyl-CoA + NAD(+) in the intracellular. (S)-3-Hydroxytetradecanoyl-CoA:NAD+ oxidoreductase (EC 1.1.1.211, 1.1.1.35), encoded by PP_2136.
- H2O + trans-tetradec-2-enoyl-CoA <=> (S)-3-hydroxytetradecanoyl-CoA in the intracellular. (S)-3-Hydroxytetradecanoyl-CoA hydro-lyase (EC 4.2.1.17, 4.2.1.74), encoded by PP_1845 or PP_2136 or PP_2217 or PP_3284 or PP_4030.
- H(+) + NADH(2-) + 3-oxopalmitoyl-CoA(4-) <=> NAD(+) + (S)-3-hydroxypalmitoyl-CoA in the intracellular. (S)-3-Hydroxyhexadecanoyl-CoA:NAD+ oxidoreductase (EC 1.1.1.211, 1.1.1.35), encoded by PP_2136.
- H2O + (E)-hexadec-2-enoyl-CoA <=> (S)-3-hydroxypalmitoyl-CoA in the intracellular. (S)-3-Hydroxyhexadecanoyl-CoA hydro-lyase (EC 4.2.1.17, 4.2.1.74), encoded by PP_1845 or PP_2136 or PP_2217 or PP_3284 or PP_4030.

Genes: PP_0582, PP_2051, PP_2215, PP_3754, PP_4636, PP_2137, PP_3280, PP_2136, PP_1845, PP_2217, PP_3284, PP_4030, MetaCyc_GIXO_1453_MONOMER, MetaCyc_GIXO_2280_MONOMER, MetaCyc_GIXO_3346_MONOMER, MetaCyc_GIXO_3360_MONOMER, MetaCyc_GIXO_3802_MONOMER, MetaCyc_GIXO_3808_MONOMER, MetaCyc_GIXO_1890_MONOMER, MetaCyc_GIXO_3359_MONOMER, MetaCyc_GIXO_3434_MONOMER, MetaCyc_GIXO_4109_MONOMER, PP_5331, PP_4762, PP_2318, PP_4549, PP_4550, PP_1893, PP_2437, PP_2793, PP_4948

Subsystem: Fatty acid elongation